Isolated in Homo sapiens (part 5 of 7)
Subsystem of ecModel_batch (SysBioChalmers/EnzymeConstrained_humanModels), a genome-scale metabolic model of Homo sapiens. It holds 1439 reactions and 979 genes.

792. (No1)
   H+ [cytosol] + m7G(5')pppm6Am (mRNA containing an N6,2'-O-dimethyladenosine cap) [cytosol] + SAH [cytosol] + 0.61342 prot_Q86U44 [extracellular] -> m7G(5')pppAm [cytosol] + SAM [cytosol]
   Genes: METTL3

793. (reversible) (No1)
   m7G(5')pppAm [cytosol] + SAM [cytosol] + 0.61342 prot_Q86U44 [extracellular] -> H+ [cytosol] + m7G(5')pppm6Am (mRNA containing an N6,2'-O-dimethyladenosine cap) [cytosol] + SAH [cytosol]
   Genes: METTL3

794. (arm)
   CoA + N-tetradecanoylglycylpeptide -> pmet_HMR_9512  (cytosol)
   Genes: NMT1 or NMT2

795. (No1)
   pmet_HMR_9512 [cytosol] + 0.0010482 prot_P30419 [extracellular] -> glycylpeptide [cytosol] + myristoyl-CoA [cytosol]
   Genes: NMT1

796. (reversible) (arm)
   glycylpeptide + myristoyl-CoA -> pmet_HMR_9512_REV  (cytosol)
   Genes: NMT1 or NMT2

797. (reversible) (No1)
   3.6169e-06 prot_P30419 [extracellular] + pmet_HMR_9512_REV [cytosol] -> CoA [cytosol] + N-tetradecanoylglycylpeptide [cytosol]
   Genes: NMT1

798. (reversible) (No2)
   3.6169e-06 prot_O60551 [extracellular] + pmet_HMR_9512_REV [cytosol] -> CoA [cytosol] + N-tetradecanoylglycylpeptide [cytosol]
   Genes: NMT2

799. (No2)
   pmet_HMR_9512 [cytosol] + 0.0010482 prot_O60551 [extracellular] -> glycylpeptide [cytosol] + myristoyl-CoA [cytosol]
   Genes: NMT2

800. (arm)
   [pyruvate dehydrogenase (acetyl transferring)]-phosphate + H2O -> pmet_HMR_9516  (cytosol)
   Genes: PDP1 or PDP2

801. (No1)
   pmet_HMR_9516 [cytosol] + 4.8309e-05 prot_Q9P0J1 [extracellular] -> [pyruvate dehydrogenase (acetyl transferring)] [cytosol] + Pi [cytosol]
   Genes: PDP1

802. (arm)
   [pyruvate dehydrogenase (acetyl transferring)] + ATP -> pmet_HMR_9517  (cytosol)
   Genes: PDK4 or PDK2 or PDK3 or PDK1

803. (No1)
   8.8183e-05 prot_Q16654 [extracellular] + pmet_HMR_9517 [cytosol] -> [pyruvate dehydrogenase (acetyl transferring)]-phosphate [cytosol] + ADP [cytosol] + H+ [cytosol]
   Genes: PDK4

804. (No2)
   pmet_HMR_9517 [cytosol] + 8.8183e-05 prot_Q15119 [extracellular] -> [pyruvate dehydrogenase (acetyl transferring)]-phosphate [cytosol] + ADP [cytosol] + H+ [cytosol]
   Genes: PDK2

805. (No3)
   pmet_HMR_9517 [cytosol] + 8.8183e-05 prot_Q15120 [extracellular] -> [pyruvate dehydrogenase (acetyl transferring)]-phosphate [cytosol] + ADP [cytosol] + H+ [cytosol]
   Genes: PDK3

806. (No4)
   pmet_HMR_9517 [cytosol] + 8.8183e-05 prot_Q15118 [extracellular] -> [pyruvate dehydrogenase (acetyl transferring)]-phosphate [cytosol] + ADP [cytosol] + H+ [cytosol]
   Genes: PDK1

807. (No2)
   pmet_HMR_9516 [cytosol] + 4.8309e-05 prot_Q9P2J9 [extracellular] -> [pyruvate dehydrogenase (acetyl transferring)] [cytosol] + Pi [cytosol]
   Genes: PDP2

808. (arm)
   guanine + tRNA-queuine -> pmet_HMR_9518  (cytosol)
   Genes: QTRT2 or QTRT1

809. (No1)
   pmet_HMR_9518 [cytosol] + 3.6695e-05 prot_Q9H974 [extracellular] -> queuine [cytosol] + tRNA-guanine [cytosol]
   Genes: QTRT2

810. (reversible) (arm)
   queuine + tRNA-guanine -> pmet_HMR_9518_REV  (cytosol)
   Genes: QTRT2 or QTRT1

811. (reversible) (No1)
   0.034722 prot_Q9H974 [extracellular] + pmet_HMR_9518_REV [cytosol] -> guanine [cytosol] + tRNA-queuine [cytosol]
   Genes: QTRT2

812. (reversible) (No2)
   0.034722 prot_Q9BXR0 [extracellular] + pmet_HMR_9518_REV [cytosol] -> guanine [cytosol] + tRNA-queuine [cytosol]
   Genes: QTRT1

813. (reversible) (arm)
   SAM + tRNA-guanine -> pmet_HMR_9519_REV  (cytosol)
   Genes: TRMT11 or TRMT1 or TRMT1L

814. (reversible) (No1)
   3.1566e-06 prot_Q7Z4G4 [extracellular] + pmet_HMR_9519_REV [cytosol] -> H+ [cytosol] + SAH [cytosol] + tRNA containing N2-methylguanine [cytosol]
   Genes: TRMT11

815. (arm)
   H+ + SAH + tRNA containing N2-methylguanine -> pmet_HMR_9519  (cytosol)
   Genes: TRMT11 or TRMT1 or TRMT1L

816. (No1)
   3.1566e-06 prot_Q7Z4G4 [extracellular] + pmet_HMR_9519 [cytosol] -> SAM [cytosol] + tRNA-guanine [cytosol]
   Genes: TRMT11

817. (reversible) (No1)
   SAM [cytosol] + tRNA-guanine [cytosol] + 1.4065e-05 prot_Q9UBP6 [extracellular] -> SAH [cytosol] + tRNA containing N7-methylguanine [cytosol]
   Genes: METTL1

818. (No1)
   SAH [cytosol] + tRNA containing N7-methylguanine [cytosol] + 1.4065e-05 prot_Q9UBP6 [extracellular] -> SAM [cytosol] + tRNA-guanine [cytosol]
   Genes: METTL1

819. (No2)
   pmet_HMR_9519 [cytosol] + 3.1566e-06 prot_Q9NXH9 [extracellular] -> SAM [cytosol] + tRNA-guanine [cytosol]
   Genes: TRMT1

820. (No3)
   pmet_HMR_9519 [cytosol] + 3.1566e-06 prot_Q7Z2T5 [extracellular] -> SAM [cytosol] + tRNA-guanine [cytosol]
   Genes: TRMT1L

821. (reversible) (No2)
   3.1566e-06 prot_Q9NXH9 [extracellular] + pmet_HMR_9519_REV [cytosol] -> H+ [cytosol] + SAH [cytosol] + tRNA containing N2-methylguanine [cytosol]
   Genes: TRMT1

822. (reversible) (No3)
   3.1566e-06 prot_Q7Z2T5 [extracellular] + pmet_HMR_9519_REV [cytosol] -> H+ [cytosol] + SAH [cytosol] + tRNA containing N2-methylguanine [cytosol]
   Genes: TRMT1L

823. (No2)
   pmet_HMR_9518 [cytosol] + 3.6695e-05 prot_Q9BXR0 [extracellular] -> queuine [cytosol] + tRNA-guanine [cytosol]
   Genes: QTRT1

824. (No1)
   H+ [cytosol] + SAH [cytosol] + tRNA containing 5-methylaminomethyl-2-thiouridylate [cytosol] + 1.213e-06 prot_O75648 [extracellular] -> SAM [cytosol] + tRNA containing 5-aminomethyl-2-thiouridine [cytosol]
   Genes: TRMU

825. (reversible) (No1)
   SAM [cytosol] + tRNA containing 5-aminomethyl-2-thiouridine [cytosol] + 1.213e-06 prot_O75648 [extracellular] -> H+ [cytosol] + SAH [cytosol] + tRNA containing 5-methylaminomethyl-2-thiouridylate [cytosol]
   Genes: TRMU

826. (No1)
   tRNA-pseudouridine [cytosol] + 0.00038052 prot_Q9Y606 [extracellular] -> tRNA-uridine [cytosol]
   Genes: PUS1

827. (reversible) (No1)
   tRNA-uridine [cytosol] + 0.00038052 prot_Q9Y606 [extracellular] -> tRNA-pseudouridine [cytosol]
   Genes: PUS1

828. (No1)
   arsenite [cytosol] + SAM [cytosol] + 0.26633 prot_Q9HBK9 [extracellular] -> H+ [cytosol] + methylarsonate [cytosol] + SAH [cytosol]
   Genes: AS3MT

829. (reversible) (No1)
   H+ [cytosol] + methylarsonate [cytosol] + SAH [cytosol] + 0.26633 prot_Q9HBK9 [extracellular] -> arsenite [cytosol] + SAM [cytosol]
   Genes: AS3MT

830. (No1)
   3-methyl-2-oxobutanoate-dehydrogenase-phosphate [cytosol] + ADP [cytosol] + 0.0005848 prot_O14874 [extracellular] -> 3-methyl-2-oxobutanoate-dehydrogenase [cytosol] + ATP [cytosol] + H+ [cytosol]
   Genes: BCKDK

831. (reversible) (No1)
   3-methyl-2-oxobutanoate-dehydrogenase [cytosol] + ATP [cytosol] + H+ [cytosol] + 0.0005848 prot_O14874 [extracellular] -> 3-methyl-2-oxobutanoate-dehydrogenase-phosphate [cytosol] + ADP [cytosol]
   Genes: BCKDK

832. (arm)
   H+ + NADH + vitamin K -> pmet_HMR_9538  (cytosol)
   Genes: NQO2 or NQO1

833. (No1)
   pmet_HMR_9538 [cytosol] + 0.00010684 prot_P16083 [extracellular] -> NAD+ [cytosol] + reduced vitamin K [cytosol]
   Genes: NQO2

834. (reversible) (arm)
   NAD+ + reduced vitamin K -> pmet_HMR_9538_REV  (cytosol)
   Genes: NQO2 or NQO1

835. (reversible) (No1)
   3.0259e-06 prot_P16083 [extracellular] + pmet_HMR_9538_REV [cytosol] -> H+ [cytosol] + NADH [cytosol] + vitamin K [cytosol]
   Genes: NQO2

836. (No1)
   H2O [cytosol] + oxidized dithiothreitol [cytosol] + vitamin K [cytosol] + 0.03858 prot_Q9BQB6 [extracellular] -> dithiothreitol [cytosol] + vitamin K epoxide [cytosol]
   Genes: VKORC1

837. (No1)
   dithiothreitol [cytosol] + selenocysteine [cytosol] + 6.0386e-06 prot_Q96I15 [extracellular] -> alanine [cytosol] + H+ [cytosol] + oxidized dithiothreitol [cytosol] + selenide [cytosol]
   Genes: SCLY

838. (reversible) (No2)
   4.6296e-07 prot_P15559 [extracellular] + pmet_HMR_9538_REV [cytosol] -> H+ [cytosol] + NADH [cytosol] + vitamin K [cytosol]
   Genes: NQO1

839. (No2)
   1.4468e-06 prot_P15559 [extracellular] + pmet_HMR_9538 [cytosol] -> NAD+ [cytosol] + reduced vitamin K [cytosol]
   Genes: NQO1

840. (No1)
   H+ [cytosol] + L-arginyl-protein [cytosol] + tRNA(arg) [cytosol] + 0.0041646 prot_O95260 [extracellular] -> [protein] [cytosol] + L-arginyl-tRNA(arg) [cytosol]
   Genes: ATE1

841. (arm)
   [protein] + ATP -> pmet_HMR_9577  (cytosol)
   Genes: (TGFBR1 and TGFBR2) or (IKBKB and CHUK) or (TRPM7 and TRPM6) or (CSNK2A2 and CSNK2A1) or (CDK8 and CDK19) or (RAF1 and BRAF) or CAMKK1 or PRKAR2B or MAP3K14 or MAP3K9 or CDKL3 or MARK4 or CDKL5 or CAMK1G or CDK11A or DYRK4 or MAP4K3 or MAP4K5 or CLK1 or PRKCH or VRK2 or MAP2K3 or DAPK2 or TRIO or MAPK9 or EIF2AK2 or CDK14 or CAMK2B or RIOK2 or CDK17 or WNK1 or HIPK2 or PKN2 or MAP2K4 or SLK or PRKCQ or CDK13 or PRKCZ or ROCK1 or MAST4 or MAPK6 or TESK2 or CSNK2A2 or CAMK2A or MAP4K4 or RPS6KA2 or MYO3B or PRKACA or RPS6KA6 or SPEG or MARK2 or STK10 or MAP3K13 or NUAK1 or MARK3 or MAP2K7 or PAK3 or ARAF or MKNK1 or MOK or STK17B or ULK2 or MAP3K4 or MAST2 or EIF2AK1 or NLK or AURKA or MAPKAPK5 or IRAK3 or MAP3K20 or MAP3K1 or MYO3A or SRPK1 or CDC7 or MAST3 or MKNK2 or MAPK1 or CDKL1 or VRK1 or RPS6KA5 or SGK2 or STK4 or CSNK2A1 or PAK5 or RIOK3 or PIM2 or CDK16 or STK24 or MAPK3 or SGK3 or RIPK2 or STK3 or MAP4K1 or DMPK or VRK3 or AURKC or DYRK1B or AKT2 or PRKD2 or MAST1 or CDK6 or PRKAG2 or LIMK1 or TESK1 or MAPK8 or BMPR1A or MAP3K8 or RPS6KB1 or PRKAR1A or MAP2K6 or MAPK10 or HIPK3 or CAMKK2 or MAK or MAPK14 or STK38 or CILK1 or PRP4K or TTK or CERT1 or CLK4 or CSNK1A1 or PRKAR2A or NEK11 or MAPKAPK3 or ACVR2B or NEK4 or ACVR1 or STK16 or PASK or STK25 or PRKD3 or AAK1 or MARK1 or AKT3 or CDK18 or NEK2 or RPS6KA1 or STK11 or SGK1 or NEK6 or NEK9 or MASTL or ACVR2A or CIT or PKN1 or CDK2 or ACVR1C or RIOK1 or GTF2F1 or STK35 or WNK4 or PRKCG or MAP2K2 or DYRK2 or PKMYT1 or EIF2AK4 or RIPK3 or PRKCSH or STK33 or PAK4 or MAP3K10 or PNCK or LATS1 or PRKAB2 or PRKAA1 or DSTYK or DCLK1 or CSNK1G2 or CDK7 or IRAK2 or CAMK1 or ROCK2 or ERN2 or STK26 or TAOK3 or SRPK2 or MAP3K7 or AMHR2 or CDK4 or ACVR1B or NEK3 or RPS6KC1 or CDK9 or PIM1 or RIPK1 or NEK1 or MAP2K5 or ENSG00000137843 or CDK15 or PRKG2 or BMPR1B or BMP2K or CDKL2 or ACVRL1 or MAP3K12 or TSSK4 or ULK3 or PDPK1 or MINK1 or CSNK1D or MAPK4 or HUNK or AKT1 or PLK4 or MAP3K6 or PRKACB or DYRK3 or MAP3K21 or CDC42BPA or CAMK2D or PLK2 or MYLK4 or TLK2 or CASK or TAF1 or PSKH2 or CAMK2G or PAK1 or ATM or CHEK1 or TAOK2 or LATS2 or CSNK1G3 or NEK7 or UHMK1 or CAMK4 or STK32B or PRKCA or LRRK1 or TNIK or TTN or CDK20 or MAPK13 or BUB1B or SMG1 or DYRK1A or PINK1 or PSKH1 or KALRN or PKN3 or BRSK1 or TAOK1 or SIK3 or NEK8 or RPS6KA4 or PRKAA2 or TSSK3 or MAPKAPK2 or HIPK1 or STK36 or NUAK2 or PRKCI or SNRK or PRKCD or STK17A or CDK5 or FASTK or PRKACG or WNK2 or MELK or STK32C or ILK or WEE1 or MAPK7 or PRKCB or PLK1 or CDK12 or DAPK3 or ULK4 or MAP4K2 or PBK or MLKL or MAP2K1 or CSNK1G1 or STK32A or BUB1 or MAP3K2 or SIK2 or CDK1 or DCLK2 or PRKCE or CDC42BPG or EIF2AK3 or TP53RK or MOS or OXSR1 or MAP3K11 or PLK3 or BRSK2 or ATR or RPS6KB2 or CLK2 or ULK1 or RPS6KA3 or TSSK6 or ERN1 or GAK or AURKB or CLK3 or CSNK1A1L or PAK2 or MAP3K15 or MAPK15 or LMTK1 or LIMK2 or CAMK1D or RIPK4 or TBK1 or CHEK2 or PRKX or IRAK1 or PRKD1 or SRPK3 or CDK10 or MAPK11 or PRKG1 or BCR or MAPK12 or PRKAR1B or SBK1 or LRRK2 or STK31 or PIK3R4 or WNK3 or DAPK1 or NEK5 or MAP3K5 or IRAK4 or PIM3 or TLK1 or STK39 or CDC42BPB or MAP3K3 or BMPR2 or WHR1 or CSNK2B or CDKL4 or TSSK2 or STK38L or TSSK1B or CSNK1E or WEE2 or CDK11B or CDK3 or PRKDC or IKBKE

842. (No1)
   pmet_HMR_9577 [cytosol] + 2.8058e-05 prot_P36897 [extracellular] + 2.8058e-05 prot_P37173 [extracellular] -> ADP [cytosol] + phosphoprotein [cytosol]
   Genes: TGFBR1 and TGFBR2

843. (arm)
   H2O + phosphoprotein -> pmet_HMR_9578  (cytosol)
   Genes: (PPP3CA and PPP3R1) or (PPP2R1A and PPP2CA) or (PPP2CB and PPP2R1A and PPP2R2A) or PPP5C or PHLPP2 or CTDP1 or PPP2R3A or PPP2R2C or DUSP13B or DUSP12 or PHLPP1 or SSH1 or PPEF1 or PPM1F or CDKN3 or PPM1A or PPP3CB or DUSP3 or PTPMT1 or DUSP16 or EPM2A or DUSP22 or PPM1G or PPP6C or PPP1R3C or DUSP1 or DUSP4 or PPP3CC or RPAP2 or STYXL1 or DUSP9 or PPP1R1B or ILKAP or DUSP26 or PPP1R1A or PPP2R1B or PPM1B or DUSP5 or DUSP6 or SSH2 or DUSP10 or DUSP11 or CTDSP1 or CTDSPL or DUSP15 or PPP4C or PPP1R3A or PPEF2 or PPP2R2B or DUSP2 or DUSP23 or SSU72 or DUSP19 or PPM1K or DUSP7 or PPM1M or UBLCP1 or DUSP18 or ENSG00000167393 or PPM1D or PPP1CA or SSH3 or PPM1E or CTDSP2 or PPP1R2 or DUSP8 or PPP1CC or PPP3R2 or DUSP28 or DUSP29 or DUSP21 or STYXL2 or PPP1CB or PGAM5 or DUSP14

844. (No1)
   pmet_HMR_9578 [cytosol] + 1.634e-06 prot_P63098 [extracellular] + 1.634e-06 prot_Q08209 [extracellular] -> [protein] [cytosol] + H+ [cytosol] + Pi [cytosol]
   Genes: PPP3CA and PPP3R1

845. (reversible) (No1)
   [protein] [cytosol] + L-arginyl-tRNA(arg) [cytosol] + 0.0041646 prot_O95260 [extracellular] -> H+ [cytosol] + L-arginyl-protein [cytosol] + tRNA(arg) [cytosol]
   Genes: ATE1

846. (No2)
   pmet_HMR_9578 [cytosol] + 1.634e-06 prot_P30153 [extracellular] + 1.634e-06 prot_P67775 [extracellular] -> [protein] [cytosol] + H+ [cytosol] + Pi [cytosol]
   Genes: PPP2R1A and PPP2CA

847. (No3)
   pmet_HMR_9578 [cytosol] + 1.634e-06 prot_P30153 [extracellular] + 1.634e-06 prot_P62714 [extracellular] + 1.634e-06 prot_P63151 [extracellular] -> [protein] [cytosol] + H+ [cytosol] + Pi [cytosol]
   Genes: PPP2CB and PPP2R1A and PPP2R2A

848. (No4)
   pmet_HMR_9578 [cytosol] + 1.634e-06 prot_P53041 [extracellular] -> [protein] [cytosol] + H+ [cytosol] + Pi [cytosol]
   Genes: PPP5C

849. (No5)
   pmet_HMR_9578 [cytosol] + 1.634e-06 prot_Q6ZVD8 [extracellular] -> [protein] [cytosol] + H+ [cytosol] + Pi [cytosol]
   Genes: PHLPP2

850. (No6)
   pmet_HMR_9578 [cytosol] + 1.634e-06 prot_Q9Y5B0 [extracellular] -> [protein] [cytosol] + H+ [cytosol] + Pi [cytosol]
   Genes: CTDP1

851. (No7)
   pmet_HMR_9578 [cytosol] + 2.8607e-07 prot_Q06190 [extracellular] -> [protein] [cytosol] + H+ [cytosol] + Pi [cytosol]
   Genes: PPP2R3A

852. (No8)
   pmet_HMR_9578 [cytosol] + 2.8607e-07 prot_Q9Y2T4 [extracellular] -> [protein] [cytosol] + H+ [cytosol] + Pi [cytosol]
   Genes: PPP2R2C

853. (No9)
   1.0767e-06 prot_Q6B8I1 [extracellular] + pmet_HMR_9578 [cytosol] -> [protein] [cytosol] + H+ [cytosol] + Pi [cytosol]
   Genes: DUSP13B

854. (No10)
   1.0767e-06 prot_Q9UNI6 [extracellular] + pmet_HMR_9578 [cytosol] -> [protein] [cytosol] + H+ [cytosol] + Pi [cytosol]
   Genes: DUSP12

855. (No11)
   pmet_HMR_9578 [cytosol] + 1.634e-06 prot_O60346 [extracellular] -> [protein] [cytosol] + H+ [cytosol] + Pi [cytosol]
   Genes: PHLPP1

856. (No12)
   1.0767e-06 prot_Q8WYL5 [extracellular] + pmet_HMR_9578 [cytosol] -> [protein] [cytosol] + H+ [cytosol] + Pi [cytosol]
   Genes: SSH1

857. (No13)
   pmet_HMR_9578 [cytosol] + 1.634e-06 prot_O14829 [extracellular] -> [protein] [cytosol] + H+ [cytosol] + Pi [cytosol]
   Genes: PPEF1

858. (No14)
   pmet_HMR_9578 [cytosol] + 1.634e-06 prot_P49593 [extracellular] -> [protein] [cytosol] + H+ [cytosol] + Pi [cytosol]
   Genes: PPM1F

859. (No15)
   1.0767e-06 prot_Q16667 [extracellular] + pmet_HMR_9578 [cytosol] -> [protein] [cytosol] + H+ [cytosol] + Pi [cytosol]
   Genes: CDKN3

860. (No16)
   pmet_HMR_9578 [cytosol] + 1.634e-06 prot_P35813 [extracellular] -> [protein] [cytosol] + H+ [cytosol] + Pi [cytosol]
   Genes: PPM1A

861. (No17)
   pmet_HMR_9578 [cytosol] + 1.634e-06 prot_P16298 [extracellular] -> [protein] [cytosol] + H+ [cytosol] + Pi [cytosol]
   Genes: PPP3CB

862. (No18)
   1.0767e-06 prot_P51452 [extracellular] + pmet_HMR_9578 [cytosol] -> [protein] [cytosol] + H+ [cytosol] + Pi [cytosol]
   Genes: DUSP3

863. (No19)
   1.0767e-06 prot_Q8WUK0 [extracellular] + pmet_HMR_9578 [cytosol] -> [protein] [cytosol] + H+ [cytosol] + Pi [cytosol]
   Genes: PTPMT1

864. (No20)
   1.0767e-06 prot_Q9BY84 [extracellular] + pmet_HMR_9578 [cytosol] -> [protein] [cytosol] + H+ [cytosol] + Pi [cytosol]
   Genes: DUSP16

865. (No21)
   2.8607e-07 prot_O95278 [extracellular] + pmet_HMR_9578 [cytosol] -> [protein] [cytosol] + H+ [cytosol] + Pi [cytosol]
   Genes: EPM2A

866. (No22)
   1.0767e-06 prot_Q9NRW4 [extracellular] + pmet_HMR_9578 [cytosol] -> [protein] [cytosol] + H+ [cytosol] + Pi [cytosol]
   Genes: DUSP22

867. (No23)
   pmet_HMR_9578 [cytosol] + 1.634e-06 prot_O15355 [extracellular] -> [protein] [cytosol] + H+ [cytosol] + Pi [cytosol]
   Genes: PPM1G

868. (No24)
   pmet_HMR_9578 [cytosol] + 1.634e-06 prot_O00743 [extracellular] -> [protein] [cytosol] + H+ [cytosol] + Pi [cytosol]
   Genes: PPP6C

869. (No25)
   2.8607e-07 prot_Q9UQK1 [extracellular] + pmet_HMR_9578 [cytosol] -> [protein] [cytosol] + H+ [cytosol] + Pi [cytosol]
   Genes: PPP1R3C

870. (No26)
   1.0767e-06 prot_P28562 [extracellular] + pmet_HMR_9578 [cytosol] -> [protein] [cytosol] + H+ [cytosol] + Pi [cytosol]
   Genes: DUSP1

871. (No27)
   1.0767e-06 prot_Q13115 [extracellular] + pmet_HMR_9578 [cytosol] -> [protein] [cytosol] + H+ [cytosol] + Pi [cytosol]
   Genes: DUSP4

872. (No28)
   pmet_HMR_9578 [cytosol] + 1.634e-06 prot_P48454 [extracellular] -> [protein] [cytosol] + H+ [cytosol] + Pi [cytosol]
   Genes: PPP3CC

873. (No29)
   pmet_HMR_9578 [cytosol] + 1.634e-06 prot_Q8IXW5 [extracellular] -> [protein] [cytosol] + H+ [cytosol] + Pi [cytosol]
   Genes: RPAP2

874. (No30)
   2.8607e-07 prot_Q9Y6J8 [extracellular] + pmet_HMR_9578 [cytosol] -> [protein] [cytosol] + H+ [cytosol] + Pi [cytosol]
   Genes: STYXL1

875. (No31)
   1.0767e-06 prot_Q99956 [extracellular] + pmet_HMR_9578 [cytosol] -> [protein] [cytosol] + H+ [cytosol] + Pi [cytosol]
   Genes: DUSP9

876. (No32)
   pmet_HMR_9578 [cytosol] + 2.8607e-07 prot_Q9UD71 [extracellular] -> [protein] [cytosol] + H+ [cytosol] + Pi [cytosol]
   Genes: PPP1R1B

877. (No33)
   pmet_HMR_9578 [cytosol] + 1.634e-06 prot_Q9H0C8 [extracellular] -> [protein] [cytosol] + H+ [cytosol] + Pi [cytosol]
   Genes: ILKAP

878. (No34)
   1.0767e-06 prot_Q9BV47 [extracellular] + pmet_HMR_9578 [cytosol] -> [protein] [cytosol] + H+ [cytosol] + Pi [cytosol]
   Genes: DUSP26

879. (No35)
   pmet_HMR_9578 [cytosol] + 2.8607e-07 prot_Q13522 [extracellular] -> [protein] [cytosol] + H+ [cytosol] + Pi [cytosol]
   Genes: PPP1R1A

880. (No36)
   pmet_HMR_9578 [cytosol] + 2.8607e-07 prot_P30154 [extracellular] -> [protein] [cytosol] + H+ [cytosol] + Pi [cytosol]
   Genes: PPP2R1B

881. (No37)
   pmet_HMR_9578 [cytosol] + 1.634e-06 prot_O75688 [extracellular] -> [protein] [cytosol] + H+ [cytosol] + Pi [cytosol]
   Genes: PPM1B

882. (No38)
   1.0767e-06 prot_Q16690 [extracellular] + pmet_HMR_9578 [cytosol] -> [protein] [cytosol] + H+ [cytosol] + Pi [cytosol]
   Genes: DUSP5

883. (No39)
   1.0767e-06 prot_Q16828 [extracellular] + pmet_HMR_9578 [cytosol] -> [protein] [cytosol] + H+ [cytosol] + Pi [cytosol]
   Genes: DUSP6

884. (No40)
   1.0767e-06 prot_Q76I76 [extracellular] + pmet_HMR_9578 [cytosol] -> [protein] [cytosol] + H+ [cytosol] + Pi [cytosol]
   Genes: SSH2

885. (No41)
   1.0767e-06 prot_Q9Y6W6 [extracellular] + pmet_HMR_9578 [cytosol] -> [protein] [cytosol] + H+ [cytosol] + Pi [cytosol]
   Genes: DUSP10

886. (No42)
   2.8607e-07 prot_O75319 [extracellular] + pmet_HMR_9578 [cytosol] -> [protein] [cytosol] + H+ [cytosol] + Pi [cytosol]
   Genes: DUSP11

887. (No43)
   pmet_HMR_9578 [cytosol] + 1.634e-06 prot_Q9GZU7 [extracellular] -> [protein] [cytosol] + H+ [cytosol] + Pi [cytosol]
   Genes: CTDSP1

888. (No44)
   pmet_HMR_9578 [cytosol] + 1.634e-06 prot_O15194 [extracellular] -> [protein] [cytosol] + H+ [cytosol] + Pi [cytosol]
   Genes: CTDSPL

889. (No45)
   1.0767e-06 prot_Q9H1R2 [extracellular] + pmet_HMR_9578 [cytosol] -> [protein] [cytosol] + H+ [cytosol] + Pi [cytosol]
   Genes: DUSP15

890. (No46)
   pmet_HMR_9578 [cytosol] + 1.634e-06 prot_P60510 [extracellular] -> [protein] [cytosol] + H+ [cytosol] + Pi [cytosol]
   Genes: PPP4C

891. (No47)
   pmet_HMR_9578 [cytosol] + 2.8607e-07 prot_Q16821 [extracellular] -> [protein] [cytosol] + H+ [cytosol] + Pi [cytosol]
   Genes: PPP1R3A

892. (No48)
   pmet_HMR_9578 [cytosol] + 1.634e-06 prot_O14830 [extracellular] -> [protein] [cytosol] + H+ [cytosol] + Pi [cytosol]
   Genes: PPEF2

893. (No49)
   pmet_HMR_9578 [cytosol] + 2.8607e-07 prot_Q00005 [extracellular] -> [protein] [cytosol] + H+ [cytosol] + Pi [cytosol]
   Genes: PPP2R2B

894. (No50)
   1.0767e-06 prot_Q05923 [extracellular] + pmet_HMR_9578 [cytosol] -> [protein] [cytosol] + H+ [cytosol] + Pi [cytosol]
   Genes: DUSP2

895. (No2)
   pmet_HMR_9577 [cytosol] + 2.8058e-05 prot_O14920 [extracellular] + 2.8058e-05 prot_O15111 [extracellular] -> ADP [cytosol] + phosphoprotein [cytosol]
   Genes: IKBKB and CHUK

896. (No3)
   pmet_HMR_9577 [cytosol] + 1.7361 prot_Q96QT4 [extracellular] + 1.7361 prot_Q9BX84 [extracellular] -> ADP [cytosol] + phosphoprotein [cytosol]
   Genes: TRPM7 and TRPM6

897. (No4)
   pmet_HMR_9577 [cytosol] + 1.7361 prot_P19784 [extracellular] + 1.7361 prot_P68400 [extracellular] -> ADP [cytosol] + phosphoprotein [cytosol]
   Genes: CSNK2A2 and CSNK2A1

898. (No5)
   pmet_HMR_9577 [cytosol] + 0.00099206 prot_P49336 [extracellular] + 0.00099206 prot_Q9BWU1 [extracellular] -> ADP [cytosol] + phosphoprotein [cytosol]
   Genes: CDK8 and CDK19

899. (No6)
   pmet_HMR_9577 [cytosol] + 1.7361 prot_P04049 [extracellular] + 1.7361 prot_P15056 [extracellular] -> ADP [cytosol] + phosphoprotein [cytosol]
   Genes: RAF1 and BRAF

900. (No7)
   pmet_HMR_9577 [cytosol] + 2.8058e-05 prot_Q8N5S9 [extracellular] -> ADP [cytosol] + phosphoprotein [cytosol]
   Genes: CAMKK1

901. (No8)
   pmet_HMR_9577 [cytosol] + 2.1368e-06 prot_P31323 [extracellular] -> ADP [cytosol] + phosphoprotein [cytosol]
   Genes: PRKAR2B

902. (No9)
   pmet_HMR_9577 [cytosol] + 0.0010684 prot_Q99558 [extracellular] -> ADP [cytosol] + phosphoprotein [cytosol]
   Genes: MAP3K14

903. (No10)
   pmet_HMR_9577 [cytosol] + 0.0010684 prot_P80192 [extracellular] -> ADP [cytosol] + phosphoprotein [cytosol]
   Genes: MAP3K9

904. (No11)
   pmet_HMR_9577 [cytosol] + 0.00099206 prot_Q8IVW4 [extracellular] -> ADP [cytosol] + phosphoprotein [cytosol]
   Genes: CDKL3

905. (No12)
   pmet_HMR_9577 [cytosol] + 1.7361 prot_Q96L34 [extracellular] -> ADP [cytosol] + phosphoprotein [cytosol]
   Genes: MARK4

906. (No13)
   pmet_HMR_9577 [cytosol] + 0.00099206 prot_O76039 [extracellular] -> ADP [cytosol] + phosphoprotein [cytosol]
   Genes: CDKL5

907. (No14)
   pmet_HMR_9577 [cytosol] + 2.8058e-05 prot_Q96NX5 [extracellular] -> ADP [cytosol] + phosphoprotein [cytosol]
   Genes: CAMK1G

908. (No15)
   pmet_HMR_9577 [cytosol] + 0.00099206 prot_Q9UQ88 [extracellular] -> ADP [cytosol] + phosphoprotein [cytosol]
   Genes: CDK11A

909. (No16)
   5.291e-05 prot_Q9NR20 [extracellular] + pmet_HMR_9577 [cytosol] -> ADP [cytosol] + phosphoprotein [cytosol]
   Genes: DYRK4

910. (No17)
   pmet_HMR_9577 [cytosol] + 1.7361 prot_Q8IVH8 [extracellular] -> ADP [cytosol] + phosphoprotein [cytosol]
   Genes: MAP4K3

911. (No18)
   pmet_HMR_9577 [cytosol] + 1.7361 prot_Q9Y4K4 [extracellular] -> ADP [cytosol] + phosphoprotein [cytosol]
   Genes: MAP4K5

912. (No19)
   5.291e-05 prot_P49759 [extracellular] + pmet_HMR_9577 [cytosol] -> ADP [cytosol] + phosphoprotein [cytosol]
   Genes: CLK1

913. (No20)
   pmet_HMR_9577 [cytosol] + 2.8058e-05 prot_P24723 [extracellular] -> ADP [cytosol] + phosphoprotein [cytosol]
   Genes: PRKCH

914. (No21)
   pmet_HMR_9577 [cytosol] + 1.7361 prot_Q86Y07 [extracellular] -> ADP [cytosol] + phosphoprotein [cytosol]
   Genes: VRK2

915. (No22)
   0.003268 prot_P46734 [extracellular] + pmet_HMR_9577 [cytosol] -> ADP [cytosol] + phosphoprotein [cytosol]
   Genes: MAP2K3

916. (No23)
   pmet_HMR_9577 [cytosol] + 1.7361 prot_Q9UIK4 [extracellular] -> ADP [cytosol] + phosphoprotein [cytosol]
   Genes: DAPK2

917. (No24)
   pmet_HMR_9577 [cytosol] + 1.7361 prot_O75962 [extracellular] -> ADP [cytosol] + phosphoprotein [cytosol]
   Genes: TRIO

918. (No25)
   pmet_HMR_9577 [cytosol] + 0.00028345 prot_P45984 [extracellular] -> ADP [cytosol] + phosphoprotein [cytosol]
   Genes: MAPK9

919. (No26)
   pmet_HMR_9577 [cytosol] + 5.0505e-06 prot_P19525 [extracellular] -> ADP [cytosol] + phosphoprotein [cytosol]
   Genes: EIF2AK2

920. (No27)
   pmet_HMR_9577 [cytosol] + 0.00099206 prot_O94921 [extracellular] -> ADP [cytosol] + phosphoprotein [cytosol]
   Genes: CDK14

921. (No28)
   pmet_HMR_9577 [cytosol] + 2.8058e-05 prot_Q13554 [extracellular] -> ADP [cytosol] + phosphoprotein [cytosol]
   Genes: CAMK2B

922. (No29)
   pmet_HMR_9577 [cytosol] + 1.7361 prot_Q9BVS4 [extracellular] -> ADP [cytosol] + phosphoprotein [cytosol]
   Genes: RIOK2

923. (No30)
   pmet_HMR_9577 [cytosol] + 0.00099206 prot_Q00537 [extracellular] -> ADP [cytosol] + phosphoprotein [cytosol]
   Genes: CDK17

924. (No31)
   pmet_HMR_9577 [cytosol] + 1.7361 prot_Q9H4A3 [extracellular] -> ADP [cytosol] + phosphoprotein [cytosol]
   Genes: WNK1

925. (No32)
   pmet_HMR_9577 [cytosol] + 1.7361 prot_Q9H2X6 [extracellular] -> ADP [cytosol] + phosphoprotein [cytosol]
   Genes: HIPK2

926. (No33)
   pmet_HMR_9577 [cytosol] + 2.8058e-05 prot_Q16513 [extracellular] -> ADP [cytosol] + phosphoprotein [cytosol]
   Genes: PKN2

927. (No34)
   0.003268 prot_P45985 [extracellular] + pmet_HMR_9577 [cytosol] -> ADP [cytosol] + phosphoprotein [cytosol]
   Genes: MAP2K4

928. (No35)
   pmet_HMR_9577 [cytosol] + 1.7361 prot_Q9H2G2 [extracellular] -> ADP [cytosol] + phosphoprotein [cytosol]
   Genes: SLK

929. (No36)
   pmet_HMR_9577 [cytosol] + 2.8058e-05 prot_Q04759 [extracellular] -> ADP [cytosol] + phosphoprotein [cytosol]
   Genes: PRKCQ

930. (No37)
   pmet_HMR_9577 [cytosol] + 0.00099206 prot_Q14004 [extracellular] -> ADP [cytosol] + phosphoprotein [cytosol]
   Genes: CDK13

931. (No38)
   pmet_HMR_9577 [cytosol] + 2.8058e-05 prot_Q05513 [extracellular] -> ADP [cytosol] + phosphoprotein [cytosol]
   Genes: PRKCZ

932. (No39)
   pmet_HMR_9577 [cytosol] + 1.7361 prot_Q13464 [extracellular] -> ADP [cytosol] + phosphoprotein [cytosol]
   Genes: ROCK1

933. (No40)
   pmet_HMR_9577 [cytosol] + 1.7361 prot_O15021 [extracellular] -> ADP [cytosol] + phosphoprotein [cytosol]
   Genes: MAST4

934. (No41)
   pmet_HMR_9577 [cytosol] + 0.00028345 prot_Q16659 [extracellular] -> ADP [cytosol] + phosphoprotein [cytosol]
   Genes: MAPK6

935. (No42)
   5.291e-05 prot_Q96S53 [extracellular] + pmet_HMR_9577 [cytosol] -> ADP [cytosol] + phosphoprotein [cytosol]
   Genes: TESK2

936. (No43)
   pmet_HMR_9577 [cytosol] + 1.7361 prot_P19784 [extracellular] -> ADP [cytosol] + phosphoprotein [cytosol]
   Genes: CSNK2A2

937. (No44)
   pmet_HMR_9577 [cytosol] + 2.8058e-05 prot_Q9UQM7 [extracellular] -> ADP [cytosol] + phosphoprotein [cytosol]
   Genes: CAMK2A

938. (No45)
   pmet_HMR_9577 [cytosol] + 1.7361 prot_O95819 [extracellular] -> ADP [cytosol] + phosphoprotein [cytosol]
   Genes: MAP4K4

939. (No46)
   pmet_HMR_9577 [cytosol] + 1.7361 prot_Q15349 [extracellular] -> ADP [cytosol] + phosphoprotein [cytosol]
   Genes: RPS6KA2

940. (No47)
   pmet_HMR_9577 [cytosol] + 1.7361 prot_Q8WXR4 [extracellular] -> ADP [cytosol] + phosphoprotein [cytosol]
   Genes: MYO3B

941. (No48)
   pmet_HMR_9577 [cytosol] + 1.4172e-05 prot_P17612 [extracellular] -> ADP [cytosol] + phosphoprotein [cytosol]
   Genes: PRKACA

942. (No49)
   pmet_HMR_9577 [cytosol] + 1.7361 prot_Q9UK32 [extracellular] -> ADP [cytosol] + phosphoprotein [cytosol]
   Genes: RPS6KA6

943. (No50)
   pmet_HMR_9577 [cytosol] + 1.7361 prot_Q15772 [extracellular] -> ADP [cytosol] + phosphoprotein [cytosol]
   Genes: SPEG

944. (No1)
   H2O [cytosol] + oxidized thioredoxin [cytosol] + peptide-L-methionine [cytosol] + 0.00035613 prot_Q9UJ68 [extracellular] -> peptide-L-methionine-(S)-S-oxide [cytosol] + thioredoxin [cytosol]
   Genes: MSRA

945. (reversible) (No1)
   peptide-L-methionine-(S)-S-oxide [cytosol] + thioredoxin [cytosol] + 0.0018519 prot_Q9UJ68 [extracellular] -> H2O [cytosol] + oxidized thioredoxin [cytosol] + peptide-L-methionine [cytosol]
   Genes: MSRA

946. (arm)
   AMP + PPi + RNA-terminal-2,3-cyclic-phosphate -> pmet_HMR_9546  (cytosol)
   Genes: RCL1 or RTCA

947. (No1)
   pmet_HMR_9546 [cytosol] + 0.019841 prot_Q9Y2P8 [extracellular] -> ATP [cytosol] + RNA-3-terminal-phosphate [cytosol]
   Genes: RCL1

948. (reversible) (arm)
   ATP + RNA-3-terminal-phosphate -> pmet_HMR_9546_REV  (cytosol)
   Genes: RCL1 or RTCA

949. (reversible) (No1)
   0.019841 prot_Q9Y2P8 [extracellular] + pmet_HMR_9546_REV [cytosol] -> AMP [cytosol] + PPi [cytosol] + RNA-terminal-2,3-cyclic-phosphate [cytosol]
   Genes: RCL1

950. (reversible) (No2)
   0.019841 prot_O00442 [extracellular] + pmet_HMR_9546_REV [cytosol] -> AMP [cytosol] + PPi [cytosol] + RNA-terminal-2,3-cyclic-phosphate [cytosol]
   Genes: RTCA

951. (No2)
   pmet_HMR_9546 [cytosol] + 0.019841 prot_O00442 [extracellular] -> ATP [cytosol] + RNA-3-terminal-phosphate [cytosol]
   Genes: RTCA

952. (No1)
   lysosomal-enzyme-D-mannose [cytosol] + UDP-N-acetylglucosamine [cytosol] + 0.00017921 prot_Q3T906 [extracellular] -> lysosomal-enzyme-N-acetyl-D-glucosaminyl-phospho-D-mannose [cytosol] + UMP [cytosol]
   Genes: GNPTAB

953. (reversible) (No1)
   lysosomal-enzyme-N-acetyl-D-glucosaminyl-phospho-D-mannose [cytosol] + UMP [cytosol] + 0.00017921 prot_Q3T906 [extracellular] -> lysosomal-enzyme-D-mannose [cytosol] + UDP-N-acetylglucosamine [cytosol]
   Genes: GNPTAB

954. (No1)
   H+ [cytosol] + peptide-2-[3-carboxy-3-(methylammonio)propyl]-L-histidine [cytosol] + SAH [cytosol] + 3.1566e-06 prot_Q9H2P9 [extracellular] -> peptide-2-(3-carboxy-3-aminopropyl)-L-histidine [cytosol] + SAM [cytosol]
   Genes: DPH5

955. (reversible) (No1)
   peptide-2-(3-carboxy-3-aminopropyl)-L-histidine [cytosol] + SAM [cytosol] + 3.1566e-06 prot_Q9H2P9 [extracellular] -> H+ [cytosol] + peptide-2-[3-carboxy-3-(methylammonio)propyl]-L-histidine [cytosol] + SAH [cytosol]
   Genes: DPH5

956. (No1)
   2 [methionine synthase]-cob(II)alamin [cytosol] + NADPH [cytosol] + 2 SAM [cytosol] + 7.0862e-05 prot_Q9UBK8 [extracellular] -> 2 [methionine synthase]-methylcob(I)alamin [cytosol] + H+ [cytosol] + NADP+ [cytosol] + 2 SAH [cytosol]
   Genes: MTRR

957. (reversible) (No1)
   2 [methionine synthase]-methylcob(I)alamin [cytosol] + H+ [cytosol] + NADP+ [cytosol] + 2 SAH [cytosol] + 3.3711e-05 prot_Q9UBK8 [extracellular] -> 2 [methionine synthase]-cob(II)alamin [cytosol] + NADPH [cytosol] + 2 SAM [cytosol]
   Genes: MTRR

958. (No1)
   GTP [cytosol] + L-hydroxylysine [cytosol] + 0.00019984 prot_A2RU49 [extracellular] -> GDP [cytosol] + 5-Phosphonooxy-L-lysine [cytosol]
   Genes: HYKK

959. (No1)
   H2O [cytosol] + 5-Phosphonooxy-L-lysine [cytosol] + 0.0086806 prot_Q8IUZ5 [extracellular] -> 2-aminoadipate 6-semialdehyde [cytosol] + H+ [cytosol] + NH3 [cytosol] + Pi [cytosol]
   Genes: PHYKPL

960. (reversible) (No1)
   GDP [cytosol] + 5-Phosphonooxy-L-lysine [cytosol] + 2.5253e-06 prot_A2RU49 [extracellular] -> GTP [cytosol] + L-hydroxylysine [cytosol]
   Genes: HYKK

961. (No51)
   pmet_HMR_9577 [cytosol] + 1.7361 prot_Q7KZI7 [extracellular] -> ADP [cytosol] + phosphoprotein [cytosol]
   Genes: MARK2

962. (No52)
   pmet_HMR_9577 [cytosol] + 1.7361 prot_O94804 [extracellular] -> ADP [cytosol] + phosphoprotein [cytosol]
   Genes: STK10

963. (No53)
   pmet_HMR_9577 [cytosol] + 0.0010684 prot_O43283 [extracellular] -> ADP [cytosol] + phosphoprotein [cytosol]
   Genes: MAP3K13

964. (No54)
   pmet_HMR_9577 [cytosol] + 1.7361 prot_O60285 [extracellular] -> ADP [cytosol] + phosphoprotein [cytosol]
   Genes: NUAK1

965. (No55)
   pmet_HMR_9577 [cytosol] + 1.7361 prot_P27448 [extracellular] -> ADP [cytosol] + phosphoprotein [cytosol]
   Genes: MARK3

966. (No56)
   0.003268 prot_O14733 [extracellular] + pmet_HMR_9577 [cytosol] -> ADP [cytosol] + phosphoprotein [cytosol]
   Genes: MAP2K7

967. (No57)
   pmet_HMR_9577 [cytosol] + 1.7361 prot_O75914 [extracellular] -> ADP [cytosol] + phosphoprotein [cytosol]
   Genes: PAK3

968. (No58)
   pmet_HMR_9577 [cytosol] + 1.7361 prot_P10398 [extracellular] -> ADP [cytosol] + phosphoprotein [cytosol]
   Genes: ARAF

969. (No59)
   pmet_HMR_9577 [cytosol] + 1.7361 prot_Q9BUB5 [extracellular] -> ADP [cytosol] + phosphoprotein [cytosol]
   Genes: MKNK1

970. (No60)
   pmet_HMR_9577 [cytosol] + 0.00099206 prot_Q9UQ07 [extracellular] -> ADP [cytosol] + phosphoprotein [cytosol]
   Genes: MOK

971. (No61)
   pmet_HMR_9577 [cytosol] + 1.7361 prot_O94768 [extracellular] -> ADP [cytosol] + phosphoprotein [cytosol]
   Genes: STK17B

972. (No62)
   pmet_HMR_9577 [cytosol] + 1.7361 prot_Q8IYT8 [extracellular] -> ADP [cytosol] + phosphoprotein [cytosol]
   Genes: ULK2

973. (No63)
   pmet_HMR_9577 [cytosol] + 0.0010684 prot_Q9Y6R4 [extracellular] -> ADP [cytosol] + phosphoprotein [cytosol]
   Genes: MAP3K4

974. (No64)
   pmet_HMR_9577 [cytosol] + 1.7361 prot_Q6P0Q8 [extracellular] -> ADP [cytosol] + phosphoprotein [cytosol]
   Genes: MAST2

975. (No65)
   pmet_HMR_9577 [cytosol] + 1.7361 prot_Q9BQI3 [extracellular] -> ADP [cytosol] + phosphoprotein [cytosol]
   Genes: EIF2AK1

976. (No66)
   pmet_HMR_9577 [cytosol] + 0.00028345 prot_Q9UBE8 [extracellular] -> ADP [cytosol] + phosphoprotein [cytosol]
   Genes: NLK